One subsystem of EMBL GEMs Anaerotignum lactatifermentans DSM 14214, a genome-scale metabolic model of Anaerotignum lactatifermentans DSM 14214: 5 reactions and 8 genes.
The model file names no subsystems; reactions are grouped by the subsystem or pathway that their identifiers have in BiGG, VMH, KEGG or MetaCyc, so a group may be only a fragment of its pathway.

- L-Alanine ⇌ D-Alanine in the cytosol. Alanine racemase (EC 5.1.1.1), encoded by WP_084730749.1.
- 2-Oxoglutarate + L-Alanine ⇌ L-Glutamate + Pyruvate in the cytosol. L-alanine transaminase (EC 2.6.1.2), encoded by WP_072849675.1 or WP_072849899.1.
- 2-Oxoglutarate + L-Aspartate ⇌ L-Glutamate + Oxaloacetate in the cytosol. Aspartate transaminase (EC 2.6.1.1), encoded by WP_072848831.1 or WP_072849899.1 or WP_072850065.1.
- L-Aspartate + ATP + L-Glutamine + H2O → AMP + L-Asparagine + L-Glutamate + H+ + Diphosphate in the cytosol. Asparagine synthase (glutamine-hydrolysing) (EC 6.3.5.4), encoded by WP_072851128.1 or WP_072852742.1.
- L-Aspartate + ATP + Ammonium → AMP + L-Asparagine + H+ + Diphosphate in the cytosol. Asparagine synthetase (EC 6.3.1.1), encoded by asnA.

Subsystem: Alanine and Aspartate Metabolism